# Phospholipid Biosynthesis CL(20:0/23:1(9Z)/20:0/23:1(9Z)) (PW755294)

Organism: Escherichia coli
Category: Metabolic

## Summary
Phospholipids are membrane components in E. coli. The major phospholipids of E. coli are phosphatidylethanolamine, phosphatidylglycerol and cardiolipin. All phospholipids contain sn-glycerol-3-phosphate esterified with fatty acids at the sn-1 and sn-2 positions. The reaction starts from a glycerone phosphate (dihydroxyacetone phosphate) produced in glycolysis. The glycerone phosphate is transformed to a sn-glycerol 3-phosphate (glycerol 3 phosphate) by NADPH driven glycerol-3-phosphate dehydrogenase. Sn-glycerol 3-phosphate is transformed to a 1-acyl-sn-glycerol 3-phosphate(1-oleyl-2-lyso-phosphatidate , 1-palmitoylglycerol 3-phosphate , 1-stearoyl-sn-glycerol 3-phosphate). This can be achieve by a sn-glycerol-3-phosphate 1-0-acyltransferase that interacts either with a long-chain acyl-CoA or with an acyl-[acp]. The 1-acyl-sn-glycerol 3-phosphate is transformed into a 1,2-diacyl-sn-glycerol 3-phosphate through a 1-acylglycerol-3-phosphate O-acyltransferase. This compound is then converted into a CPD-diacylglycerol through a CTP (phosphatidate cytididyltransferase. CPD-diacylglycerol can be transformed either to a L-1-phosphatidylserine or a L-1-phosphatidylglycerol-phosphate through a phosphatidylserine synthase or a phosphatidylglycerophosphate synthase respectively. The L-1-phosphatidylserine transforms into L-1-phosphatidylethanolamine through a phosphatidylserine decarboxylase, o the other hand L-1-phosphatidylglycerol-phosphate gets transformed into a L-1-phosphatidyl-glycerol through a phosphatidylglycerophosphatase. These 2 products combines produce a cardiolipin and a ethanolamine. The L-1 phosphatidyl-glycerol can also interact with cardiolipin synthase resulting in a glycerol and a cardiolipin.

## Reactions among these elements
1. Dihydroxyacetone phosphate + Hydrogen Ion + NADPH => NADP + Glycerol 3-phosphate; catalysed by glycerol-3-phosphate dehydrogenase (aerobic) (gpsA)

## Proteins
Glycerol-3-phosphate dehydrogenase [NAD(P)+] (gpsA, P0A6S7); Glycerol-3-phosphate acyltransferase (plsB, P0A7A7); 1-acyl-sn-glycerol-3-phosphate acyltransferase (plsC, P26647); Phosphatidate cytidylyltransferase (cdsA, P0ABG1); CDP-diacylglycerol--serine O-phosphatidyltransferase (pssA, P23830); Phosphatidylserine decarboxylase proenzyme (psd, P0A8K1); CDP-diacylglycerol--glycerol-3-phosphate 3-phosphatidyltransferase (pgsA, P0ABF8); Phosphatidylglycerophosphatase B (pgpB, P0A924); Phosphatidylglycerophosphatase A (pgpA, P18200); Cardiolipin synthase C (clsC, P75919)

## Metabolites
Carbon dioxide; CDP-DG(20:0/23:1(9Z)); Coenzyme A; Cytidine monophosphate; Cytidine triphosphate; DG(20:0/23:1(9Z)/0:0); Dihydroxyacetone phosphate; Ethanolamine; Glycerol 3-phosphate; Hydrogen Ion; L-Serine; LysoPA(20:0/0:0); NADP; NADPH; PG(20:0/23:1(9Z)); PGP(20:0/23:1(9Z)); Phosphate; Pyrophosphate; Water

## References
PMID 26443744